Path2Models BMID000000140763: Bisphenol degradation
Organism: Salinispora arenicola (strain CNS-205)
4 reactions and 6 genes.
The model assigns no subsystems; reactions are grouped by the KEGG pathway of their KEGG reaction, so a group may be only a fragment of its pathway. Arrows are two-way because the pipeline did not curate directions.

1. R06883, EC 1.14.-.-
   H2O + 1,2-bis(4-hydroxyphenyl)propan-2-ol + NAD(+) <-> H(+) + NADH(2-) + bisphenol A + dioxygen  (intracellular)
   Genes: Sare_1860 or Sare_2102 or Sare_3149 or Sare_4560 or Sare_4902 or Sare_4932

2. R06888, EC 1.14.-.-
   H2O + 2,3-Bis(4-hydroxyphenyl)-1,2-propanediol + NAD(+) <-> H(+) + NADH(2-) + 2,2-bis(4-hydroxyphenyl)-1-propanol + dioxygen  (intracellular)
   Genes: Sare_1860 or Sare_2102 or Sare_3149 or Sare_4560 or Sare_4902 or Sare_4932

3. R09102, EC 1.14.-.-
   Bis(4-hydroxyphenyl)methane <-> Bis(4-hydroxyphenyl)methanol  (intracellular)
   Genes: Sare_1860 or Sare_2102 or Sare_3149 or Sare_4560 or Sare_4902 or Sare_4932

4. R09104, EC 1.14.-.-
   4,4'-Dihydroxybenzophenone <-> 4-Hydroxyphenyl-4-hydroxybenzoate  (intracellular)
   Genes: Sare_1860 or Sare_2102 or Sare_3149 or Sare_4560 or Sare_4902 or Sare_4932